Lysine degradation in Collinsella bouchesdurhonensis (metagenomic species pangenome msp_0970)
Subsystem of Gut microbiome atlas model msp_0970, a genome-scale metabolic model of Collinsella bouchesdurhonensis (metagenomic species pangenome msp_0970). It holds 3 reactions.
The model file names no subsystems; reactions are grouped by the subsystem or pathway that their identifiers have in BiGG, VMH, KEGG or MetaCyc, so a group may be only a fragment of its pathway.

reaction | equation | compartment | EC | gene rule | PMID
rxn00322: L-Lysine carboxy-lyase | L-Lysine + H+ -> CO2 + Cadaverine | cytosol | 4.1.1.18 | - | -
rxn02266: Acetyl-CoA:N6-hydroxy-L-lysine 6-acetyltransferase | Acetyl-CoA + N6-Hydroxy-L-lysine <-> CoA + N6-Acetyl-N6-hydroxylysine | cytosol | 2.3.1.102 | - | -
rxn02350: 4-Trimethylammoniobutanal:NAD+ 1-oxidoreductase | H2O + NAD + 4-Trimethylammoniobutanal -> NADH + 2 H+ + gamma-butyrobetaine | cytosol | 1.2.1.3, 1.2.1.47 | - | -